EMBL GEMs Acinetobacter pittii PHEA 2: Putative Transporters
Organism: Acinetobacter pittii PHEA 2
5 reactions and 4 genes.
The model file names no subsystems; reactions are grouped by the subsystem or pathway that their identifiers have in BiGG, VMH, KEGG or MetaCyc, so a group may be only a fragment of its pathway.

reaction | equation | compartment | EC | gene rule | PMID
Cyanate transport via proton symport | Cyanate [extracellular space] + H+ [extracellular space] => Cyanate [cytosol] + H+ [cytosol] | several | - | YP_004994929.1 | -
D-glucarate transport via proton symport, reversible | D-Glucarate [extracellular space] + H+ [extracellular space] <=> D-Glucarate [cytosol] + H+ [cytosol] | several | - | YP_004994647.1 | -
3-hydroxycinnamic acid transport via proton symport, reversible | 3-hydroxycinnamic acid [extracellular space] + H+ [extracellular space] <=> 3-hydroxycinnamic acid [cytosol] + H+ [cytosol] | several | - | YP_004994660.1 | -
3-(3-hydroxyphenyl)propionate transport via proton symport, reversible | 3-(3-hydroxy-phenyl)propionate [extracellular space] + H+ [extracellular space] <=> 3-(3-hydroxy-phenyl)propionate [cytosol] + H+ [cytosol] | several | - | YP_004994660.1 | -
3-phenylpropionate transport via proton symport, reversible | H+ [extracellular space] + Phenylpropanoate [extracellular space] <=> H+ [cytosol] + Phenylpropanoate [cytosol] | several | - | YP_004995777.1 | -

Genes: YP_004994929.1, YP_004994647.1, YP_004994660.1, YP_004995777.1